Exchange/demand reaction in Streptococcus mutans TCI 153
Subsystem of AGORA2 Streptococcus mutans TCI 153, a genome-scale metabolic model of Streptococcus mutans TCI 153, version 2.01. It holds 159 reactions and 118 genes.

- ATP + H2O => ADP + H+ + phosphate in the cytosol. Demand for ATP, Cytosolic, no gene assigned.
- => DNA replication in the cytosol. DNA replication, encoded by K7M_RS0105385 and K7M_RS0105305 and K7M_RS0107750 and K7M_RS0105450 and (K7M_RS0108345 or I6L88_RS00115 or I6L88_RS00510) and K7M_RS0107745 and K7M_RS0100010 and K7M_RS0108590 and K7M_RS0107130 and K7M_RS0106975 and unknown gene and K7M_RS0107515 and K7M_RS0102145 and (WP_011074552.1 or K7M_RS0103700) and (WP_002263167.1 or K7M_RS0105805) and (K7M_RS0100005 or dnaA) and K7M_RS0102830 and unknown gene and K7M_RS0106830 and (K7M_RS0105040 or WP_011074585.1) and (topA or K7M_RS0104495) and K7M_RS0105480 and K7M_RS0102665.
- => Protein biosynthesis in the cytosol. Protein biosynthesis, encoded by K7M_RS0101990 and unknown gene and K7M_RS0107395 and K7M_RS0107150 and K7M_RS0109465 and K7M_RS0109700 and K7M_RS0109025 and K7M_RS0109095 and K7M_RS0109010 and K7M_RS0108980 and K7M_RS0106825 and K7M_RS0101435 and K7M_RS0108160 and K7M_RS0109035 and K7M_RS0109020 and K7M_RS0109080 and K7M_RS0103835 and K7M_RS0101485 and K7M_RS0109595 and K7M_RS0109130 and K7M_RS0100725 and K7M_RS0109070 and K7M_RS0109100 and K7M_RS0100580 and K7M_RS0100745 and K7M_RS0105965 and (WP_032527563.1 or K7M_RS0102150) and K7M_RS0104300 and K7M_RS0103165 and K7M_RS0108985 and (K7M_RS0100055 or WP_019805192.1) and K7M_RS0105905 and K7M_RS0108695 and K7M_RS0105855 and K7M_RS0103170 and K7M_RS0108150 and K7M_RS0109090 and K7M_RS0108350 and (K7M_RS0109470 or K7M_RS0108720 or K7M_RS0107260) and K7M_RS0103480 and K7M_RS0109060 and K7M_RS0103825 and (K7M_RS0108165 or K7M_RS0109450) and K7M_RS0100805 and K7M_RS0109055 and K7M_RS0106815 and K7M_RS0108965 and K7M_RS0102940 and K7M_RS0107925 and K7M_RS0101995 and K7M_RS0101585 and K7M_RS0108920 and unknown gene and K7M_RS0109435 and K7M_RS0101580 and K7M_RS0109075 and K7M_RS0109455 and K7M_RS0109015 and K7M_RS0103685 and K7M_RS0109050 and K7M_RS0108340 and K7M_RS0107340 and K7M_RS0109005 and K7M_RS0100800 and K7M_RS0108450 and unknown gene and K7M_RS0108975 and K7M_RS0108155 and unknown gene and K7M_RS0103910 and K7M_RS0109040 and K7M_RS0109045 and K7M_RS0109615 and K7M_RS0109065 and K7M_RS0102515 and K7M_RS0104295 and K7M_RS0105105.
- => RNA transcription in the cytosol. RNA transcription, encoded by K7M_RS0101880 and K7M_RS0108905 and K7M_RS0108910 and (WP_002282597.1 or K7M_RS0101465) and K7M_RS0108970 and K7M_RS0103705 and K7M_RS0106835 and K7M_RS0103925 and K7M_RS0106845 and K7M_RS0106850 and K7M_RS0104050 and unknown genes.
Boundary reactions, cytosol, leaves the system: 2-(Hydroxymethyl)phenol; 4-Hydroxy-benzyl alcohol; 5-deoxyribose; 5-Methylthio-D-ribose; Hydroquinone; teichuronic acid (GlcA + GalNac, 45 repeating unit).
Boundary reactions, cytosol, both ways: 4,5-dihydroxy-2,3-pentanedione; Produced biomass; Peptidoglycan polymer (n-1 subunits).
Boundary reactions, extracellular space, both ways: meso-2,6-Diaminoheptanedioate; 4-Aminobenzoate; chenodeoxycholate; L-cysteate(1-); Acetate; Acetaldehyde; N-acetyl-D-glucosamine; (R)-Acetoin; Adenine; L-alanine; L-alanyl-L-aspartate; L-alanyl-L-glutamine; L-alanyl-L-glutamate; L-alanylglycine; L-alanyl-L-histidine; L-alanyl-L-leucine; L-alanyl-L-threonine; L-arabinose; Arbutin; L-arginine; Arsenobetaine; L-aspartate; Biotin; butanesulfonate; benzoate; Benzamide; calcium(2+); Cadmium; cellobiose; L-cysteinylglycine; Choline; Cholate; Choline sulfate; Citrate; Chloride; Carbon dioxide; Co2+; L-Carnitine; crotonobetaine; Cu2+; L-cysteine; Gemcitabine; 2,2-Difluorodeoxyuridine; glycochenodeoxycholate; Diacetyl; ethanesulfonate; Ethanol; Fe2+; Fe3+; Ferrichrome; Folate; Formate; D-Fructose; D-Galactose; galactitol; D-Glucosamine; gamma-butyrobetaine; glycocholate; D-glucose; L-glutamine; L-glutamate; Glycine; Glycyl-L-asparagine; Glycyl-L-aspartate; glycine betaine; Gly-Cys; Glycyl-L-glutamine; Glycyl-L-glutamate; Glycylleucine; Glycyl-L-methionine; Glycylphenylalanine; Glycylproline; Glycyl-L-tyrosine; Guanine; proton; Water; Hydrogen sulfide; hexanesulfonate; Hg2+; L-histidine; L-isoleucine; Chicory inulin; Isethionic acid; potassium; Kestose (2 fru, 1 glc inulin-type fructo-oligosaccharide); Kestopentaose (4 fru, 1 glc inulin-type fructo-oligosaccharide); Kestotetraose (3 fru, 1 glc inulin-type fructo-oligosaccharide); L-lactate; Lactose; L-leucine; L-lysine; Maltose; Maltohexaose; maltotriose; D-Mannose; mannotriose (beta-1,4); Melibiose; D-Methionine; L-methionine; L-methionyl-L-alanine; L-methionine-R-sulfoxide; L-Methionine Sulfoxide; magnesium; Mn2+; D-Mannitol; 3-(n-Morpholino)Propanesulfonic Acid; Menaquinone 7; methanesulfonate; Nicotinate; Nicotinamide; Ammonium; NMN; O2; Lead; L-phenylalanine; Protoheme; hydrogenphosphate; (R)-Pantothenate; L-proline; Putrescine; Pyridoxamine; Raffinose; Riboflavin; Salicin; D-glucitol; L-serine; sulfate; Spermidine; starch, structure 1 (1,6-{7[1,4-Glc], 4[1,4-Glc]}); starch, structure 2 (1,6-{2[1,4-Glc], [1,4-Glc]}); Stachyose; Succinate; Sucrose; sulfoacetate; Taurine; taurocholate; taurochenodeoxycholate; Thiamin; L-threonine; Trehalose; L-tryptophan; L-tyrosine; uracil; L-valine; xylitol; Zinc.

Genes: K7M_RS0105385, K7M_RS0105305, K7M_RS0107750, K7M_RS0105450, K7M_RS0108345, I6L88_RS00115, I6L88_RS00510, K7M_RS0107745, K7M_RS0100010, K7M_RS0108590, K7M_RS0107130, K7M_RS0106975, K7M_RS0107515, K7M_RS0102145, WP_011074552.1, K7M_RS0103700, WP_002263167.1, K7M_RS0105805, K7M_RS0100005, dnaA, K7M_RS0102830, K7M_RS0106830, K7M_RS0105040, WP_011074585.1, topA, K7M_RS0104495, K7M_RS0105480, K7M_RS0102665, K7M_RS0101990, K7M_RS0107395, K7M_RS0107150, K7M_RS0109465, K7M_RS0109700, K7M_RS0109025, K7M_RS0109095, K7M_RS0109010, K7M_RS0108980, K7M_RS0106825, K7M_RS0101435, K7M_RS0108160, K7M_RS0109035, K7M_RS0109020, K7M_RS0109080, K7M_RS0103835, K7M_RS0101485, K7M_RS0109595, K7M_RS0109130, K7M_RS0100725, K7M_RS0109070, K7M_RS0109100, K7M_RS0100580, K7M_RS0100745, K7M_RS0105965, WP_032527563.1, K7M_RS0102150, K7M_RS0104300, K7M_RS0103165, K7M_RS0108985, K7M_RS0100055, WP_019805192.1, K7M_RS0105905, K7M_RS0108695, K7M_RS0105855, K7M_RS0103170, K7M_RS0108150, K7M_RS0109090, K7M_RS0108350, K7M_RS0109470, K7M_RS0108720, K7M_RS0107260, K7M_RS0103480, K7M_RS0109060, K7M_RS0103825, K7M_RS0108165, K7M_RS0109450, K7M_RS0100805, K7M_RS0109055, K7M_RS0106815, K7M_RS0108965, K7M_RS0102940, K7M_RS0107925, K7M_RS0101995, K7M_RS0101585, K7M_RS0108920, K7M_RS0109435, K7M_RS0101580, K7M_RS0109075, K7M_RS0109455, K7M_RS0109015, K7M_RS0103685, K7M_RS0109050, K7M_RS0108340, K7M_RS0107340, K7M_RS0109005, K7M_RS0100800, K7M_RS0108450, K7M_RS0108975, K7M_RS0108155, K7M_RS0103910, K7M_RS0109040, K7M_RS0109045, K7M_RS0109615, K7M_RS0109065, K7M_RS0102515, K7M_RS0104295, K7M_RS0105105, K7M_RS0101880, K7M_RS0108905, K7M_RS0108910, WP_002282597.1, K7M_RS0101465, K7M_RS0108970, K7M_RS0103705, K7M_RS0106835, K7M_RS0103925, K7M_RS0106845, K7M_RS0106850, K7M_RS0104050